One subsystem of AGORA2 Escherichia coli KTE114, a genome-scale metabolic model of Escherichia coli KTE114, version 2.01: 15 reactions and 12 genes.

1. 1-deoxy-D-xylulose 5-phosphate synthase, EC 4.1.3.37
   Glyceraldehyde 3-phosphate + proton + Pyruvate -> Carbon dioxide + 1-deoxy-D-xylulose 5-phosphate  (cytosol)
   Genes: 1169321.3.2344.peg
   MetaNetX MNXR55306

2. 1-deoxy-D-xylulose reductoisomerase, reversible, EC 1.1.1.267
   1-deoxy-D-xylulose 5-phosphate + proton + Nicotinamide adenine dinucleotide phosphate - reduced <-> 2-C-methyl-D-erythritol 4-phosphate + Nicotinamide adenine dinucleotide phosphate  (cytosol)
   Genes: WC5_RS11015
   MetaNetX MNXR1818

3. 2-C-methyl-D-erythritol 4-phosphate cytidylyltransferase, EC 2.7.7.60
   2-C-methyl-D-erythritol 4-phosphate + CTP + proton -> 4-(cytidine 5-diphospho)-2-C-methyl-D-erythritol + Diphosphate  (cytosol)
   Genes: WC5_RS20990 or WC5_RS24690 or WC5_RS19770 or WC5_RS0121820
   MetaNetX MNXR69431

4. 4-(cytidine 5-diphospho)-2-C-methyl-D-erythritol kinase, EC 2.7.1.148
   4-(cytidine 5-diphospho)-2-C-methyl-D-erythritol + ATP -> 2-phospho-4-(cytidine 5-diphospho)-2-C-methyl-D-erythritol + ADP + proton  (cytosol)
   Genes: WC5_RS03930
   MetaNetX MNXR1102

5. 2-C-methyl-D-erythritol 2,4-cyclodiphosphate synthase, EC 4.6.1.12
   2-phospho-4-(cytidine 5-diphospho)-2-C-methyl-D-erythritol -> 2-C-methyl-D-erythritol 2,4-cyclodiphosphate + CMP  (cytosol)
   Genes: WC5_RS19775
   MetaNetX MNXR3474

6. 2C-methyl-D-erythritol 2,4 cyclodiphosphate dehydratase, EC 1.17.7.1
   2-C-methyl-D-erythritol 2,4-cyclodiphosphate + Nicotinamide adenine dinucleotide - reduced -> 1-hydroxy-2-methyl-2-(E)-butenyl 4-diphosphate + Water + Nicotinamide adenine dinucleotide  (cytosol)
   Genes: WC5_RS00615
   MetaNetX MNXR55700

7. 1-hydroxy-2-methyl-2-(E)-butenyl 4-diphosphate reductase (dmpp), EC 1.17.1.2
   1-hydroxy-2-methyl-2-(E)-butenyl 4-diphosphate + proton + Nicotinamide adenine dinucleotide - reduced -> Dimethylallyl diphosphate + Water + Nicotinamide adenine dinucleotide  (cytosol)
   Genes: WC5_RS11715
   MetaNetX MNXR68731

8. 4-hydroxy-3-methylbut-2-enyl diphosphate reductase (NADP), reversible, EC 1.17.1.2
   1-hydroxy-2-methyl-2-(E)-butenyl 4-diphosphate + proton + Nicotinamide adenine dinucleotide phosphate - reduced <-> Dimethylallyl diphosphate + Water + Nicotinamide adenine dinucleotide phosphate  (cytosol)
   Genes: WC5_RS11715
   MetaNetX MNXR71767

9. 1-hydroxy-2-methyl-2-(E)-butenyl 4-diphosphate reductase (ipdp), EC 1.17.1.2
   1-hydroxy-2-methyl-2-(E)-butenyl 4-diphosphate + proton + Nicotinamide adenine dinucleotide - reduced -> Water + Isopentenyl diphosphate + Nicotinamide adenine dinucleotide  (cytosol)
   Genes: WC5_RS11715
   MetaNetX MNXR55660

10. geranylgeranyltranstransferase, EC 2.5.1.81
   2-trans,6-trans,10-trans-geranylgeranyl diphosphate(3-) + Isopentenyl diphosphate -> all-trans-Pentaprenyl diphosphate + Diphosphate  (cytosol)
   Genes: WC5_RS12305
   MetaNetX MNXR71442

11. trans-pentaprenyltranstransferase, EC 2.5.1.90
   Isopentenyl diphosphate + all-trans-Pentaprenyl diphosphate -> all-trans-Hexaprenyl diphosphate + Diphosphate  (cytosol)
   Genes: WC5_RS12305
   MetaNetX MNXR74519

12. trans-hexaprenyltranstransferase, EC 2.5.1.30
   all-trans-Hexaprenyl diphosphate + Isopentenyl diphosphate -> all-trans-Heptaprenyl diphosphate + Diphosphate  (cytosol)
   Genes: WC5_RS12305
   MetaNetX MNXR69238

13. all-trans-Heptaprenyltransferase, EC 2.5.1.90
   all-trans-Heptaprenyl diphosphate + Isopentenyl diphosphate -> all-trans-Octaprenyl diphosphate + Diphosphate  (cytosol)
   Genes: WC5_RS12305
   MetaNetX MNXR74518

14. isopentenyl-diphosphateNAD(P)+ oxidoreductase, EC 1.17.1.2
   1-hydroxy-2-methyl-2-(E)-butenyl 4-diphosphate + proton + Nicotinamide adenine dinucleotide phosphate - reduced -> Water + Isopentenyl diphosphate + Nicotinamide adenine dinucleotide phosphate  (cytosol)
   Genes: WC5_RS11715
   MetaNetX MNXR57060

15. solanesyl-diphosphate:4-hydroxybenzoate nonaprenyltransferase
   4-hydroxybenzoate + all-trans-Nonaprenyl diphosphate; solanesyl diphosphate <-> Nonaprenyl-4-hydroxybenzoate + Diphosphate  (cytosol)
   Genes: WC5_RS16390

Genes: WC5_RS03930, WC5_RS11715, WC5_RS11015, 1169321.3.2344.peg, WC5_RS12305, WC5_RS00615, WC5_RS19775, WC5_RS20990, WC5_RS24690, WC5_RS19770, WC5_RS0121820, WC5_RS16390

Subsystem: Terpenoid backbone biosynthesis